One subsystem of AGORA2 Escherichia coli FRIK1996, a genome-scale metabolic model of Escherichia coli FRIK1996, version 2.01: 6 reactions and 10 genes.

reaction | equation | compartment | EC | gene rule | PMID
GTP:alpha-D-glucose-1-phosphate guanylyltransferase | D-Glucose 1-phosphate + GTP + H+ => GDP-glucose + Diphosphate | cytosol | - | WP_000011613.1 or ECFRIK1996_RS19255 | -
CDP-3,6-dideoxy-D-glucose 2-epimerase | CDP-3,6-dideoxy-D-glucose <=> CDP-3,6-dideoxy-D-mannose | cytosol | - | ECFRIK1996_RS02915 | -
ADP:glucose-1-phosphate adenylyltransferase | ADP + D-Glucose 1-phosphate + H+ <=> ADP alpha-D-glucoside(2-) + phosphate | cytosol | - | WP_001090366.1 | -
Glucose-1-Phosphate Thymidylyltransferase | dTTP + D-Glucose 1-phosphate + H+ => dTDP-glucose(2-) + Diphosphate | cytosol | 2.7.7.24 | WP_000676061.1 or ECFRIK1996_RS02900 | -
DTDPglucose 4, 6-Dehydratase | dTDP-glucose(2-) => dTDP-4-dehydro-6-deoxy-alpha-D-glucose(2-) + H2O | cytosol | 4.2.1.46 | WP_001226597.1 or ECFRIK1996_RS02905 | -
ATP:D-ribose-5-phosphate 1-phosphotransferase | ATP + alpha-D-Ribose 5-phosphate <=> ADP + H+ + D-Ribose 1,5-bisphosphate | cytosol | - | WP_000068079.1 or ECFRIK1996_RS16550 | -

Genes: WP_000011613.1, ECFRIK1996_RS19255, ECFRIK1996_RS02915, WP_001090366.1, WP_000676061.1, ECFRIK1996_RS02900, WP_000068079.1, ECFRIK1996_RS16550, WP_001226597.1, ECFRIK1996_RS02905

Subsystem: Nucleotide sugar metabolism